AGORA2 Salmonella enterica subsp enterica serovar Newport str JS09102: NAD metabolism
Organism: Salmonella enterica subsp enterica serovar Newport str JS09102
20 reactions and 31 genes.

1. L-aspartate oxidase, EC 1.4.3.16
   L-aspartate + H2O + O2 -> Hydrogen peroxide + Ammonium + Oxaloacetate  (cytosol)
   Genes: G209_RS41535 or WP_000989181.1
   MetaNetX MNXR81763

2. L-aspartate oxidase, EC 1.4.3.16
   L-aspartate + Fumarate -> H+ + Iminoaspartate + Succinate  (cytosol)

3. quinolinate synthase, EC 4.1.99.-
   Dihydroxyacetone phosphate + Iminoaspartate -> 2 H2O + phosphate + quinolinate(2-)  (cytosol)
   Genes: 1275976.3.3735.peg
   MetaNetX MNXR84092

4. Nicotinate-Nucleotide Diphosphorylase (Carboxylating), EC 2.4.2.19
   2 H+ + 5-Phospho-alpha-D-ribose 1-diphosphate + quinolinate(2-) -> CO2 + Nicotinate D-ribonucleotide + Diphosphate  (cytosol)
   Genes: 1275976.3.2947.peg
   Rhea 12736; KEGG R03348; MetaNetX MNXR101980

5. Nicotinate-Nucleotide Adenylyltransferase, EC 2.7.7.1, 2.7.7.18
   ATP + H+ + Nicotinate D-ribonucleotide -> Deamino-NAD+ + Diphosphate  (cytosol)
   Genes: 1275976.3.3841_4.peg
   Rhea 22863; KEGG R03005; MetaNetX MNXR101978

6. NAD synthase (nh3), EC 6.3.1.5, 6.3.5.1
   ATP + Deamino-NAD+ + Ammonium -> AMP + H+ + NAD+ + Diphosphate  (cytosol)
   Genes: 1275976.3.478.peg
   Rhea 21191; KEGG R00189; MetaNetX MNXR101897

7. NAD Synthase (Glutamine-Hydrolysing), EC 6.3.5.1
   ATP + Deamino-NAD+ + L-glutamine + H2O -> AMP + L-glutamate + H+ + NAD+ + Diphosphate  (cytosol)
   Genes: WP_000970047.1
   Rhea 24387; KEGG R00257; MetaNetX MNXR97678

8. Nicotinate-nucleotide dimethylbenzimidazole phosphoribosyltransferase, EC 2.4.2.21
   5,6-Dimethylbenzimidazole + Nicotinate D-ribonucleotide -> N1-(5-Phospho-alpha-D-ribosyl)-5,6-dimethylbenzimidazole + H+ + Nicotinate  (cytosol)
   Genes: WP_001748544.1 or G209_RS32440
   MetaNetX MNXR3837

9. NAPRTase, EC 2.4.2.11
   H+ + Nicotinate + 5-Phospho-alpha-D-ribose 1-diphosphate -> Nicotinate D-ribonucleotide + Diphosphate  (cytosol)
   Genes: G209_RS27460 or WP_000191406.1
   MetaNetX MNXR101910

10. Nicotinate D-Ribonucleotide Phosphohydrolase, EC 3.1.3.-, 3.1.3.5
   H2O + Nicotinate D-ribonucleotide -> Nicotinate D-ribonucleoside + phosphate  (cytosol)
   Genes: G209_RS47715 or G209_RS38150 or G209_RS42155
   Rhea 30938; KEGG R03346; MetaNetX MNXR102027

11. nucleotide phosphatase, EC 2.4.2.1
   H+ + Nicotinate + alpha-D-Ribose 1-phosphate <-> Nicotinate D-ribonucleoside + phosphate  (cytosol)
   Genes: G209_RS37840 or (WP_001119750.1 or WP_000224870.1)
   MetaNetX MNXR3856

12. L-aspartate oxidase, EC 1.4.3.16
   L-aspartate + O2 -> Hydrogen peroxide + H+ + Iminoaspartate  (cytosol)
   Genes: 1275976.3.3234.peg
   MetaNetX MNXR81767

13. NAD Kinase, EC 2.7.1.23
   ATP + NAD+ -> ADP + H+ + NADP+  (cytosol)
   Genes: G209_RS52445 or G209_RS48825
   Rhea 18632; KEGG R00104; MetaNetX MNXR101882

14. NAD kinase (dTTP), EC 2.7.1.23
   dTTP + NAD+ -> dTDP + H+ + NADP+  (cytosol)
   Genes: G209_RS48825 or G209_RS52445
   MetaNetX MNXR94325

15. NADP phosphatase, EC 3.1.3.-, 3.1.3.1, 3.1.3.2
   H2O + NADP+ -> NAD+ + phosphate  (cytosol)
   Genes: WP_000830106.1

16. nicotinamide-nucleotide adenylyltransferase, EC 2.7.7.1, 2.7.7.18
   ATP + H+ + NMN -> NAD+ + Diphosphate  (cytosol)
   Genes: G209_RS37890 or WP_000040079.1 or G209_RS44460
   Rhea 21363; KEGG R00137; MetaNetX MNXR95841

17. NMN phosphatase, EC 3.1.3.2
   ADP + H+ + NMN -> ATP + N-Ribosylnicotinamide  (cytosol)
   Genes: G209_RS37890 or G209_RS38210
   MetaNetX MNXR4644

18. Purine-Nucleoside Phosphorylase, EC 2.4.2.-, 2.4.2.1
   phosphate + N-Ribosylnicotinamide <-> H+ + Nicotinamide + alpha-D-Ribose 1-phosphate  (cytosol)
   Genes: G209_RS37840 or (WP_000224870.1 or WP_001119750.1)
   KEGG R02294; MetaNetX MNXR103048

19. nicotinamidase, EC 3.5.1.19
   H2O + Nicotinamide -> Nicotinate + Ammonium  (cytosol)
   Genes: G209_RS28630
   MetaNetX MNXR83458

20. NAD(P) transhydrogenase (B-specific), EC 1.6.1.1
   NAD+ + NADPH <-> NADH + NADP+  (cytosol)
   Genes: (G209_RS47815 or WP_001120791.1) or G209_RS29525 or (G209_RS29530 or WP_000014056.1)
   MetaNetX MNXR3771

Genes: G209_RS41535, WP_000989181.1, 1275976.3.3234.peg, G209_RS52445, G209_RS48825, WP_000830106.1, 1275976.3.478.peg, WP_000970047.1, G209_RS27460, WP_000191406.1, G209_RS37890, WP_000040079.1, G209_RS44460, G209_RS38210, G209_RS28630, 1275976.3.3841_4.peg, WP_001748544.1, G209_RS32440, 1275976.3.2947.peg, G209_RS37840, WP_001119750.1, WP_000224870.1, G209_RS47715, G209_RS38150, G209_RS42155, 1275976.3.3735.peg, G209_RS47815, WP_001120791.1, G209_RS29525, G209_RS29530, WP_000014056.1